One subsystem of Path2Models BMID000000142257, a genome-scale metabolic model of Alteromonas macleodii AltDE1: 11 reactions and 12 genes.
The model assigns no subsystems; reactions are grouped by the KEGG pathway of their KEGG reaction, so a group may be only a fragment of its pathway. Arrows are two-way because the pipeline did not curate directions.

- H2O + (2E)-Octadecenoyl-[acp] <=> 3-Hydroxyoctadecanoyl-[acp] in the intracellular. R07764 (EC 4.2.1.134), encoded by amad1_04880.
- H(+) + 3-Oxostearoyl-[acp] + NADPH <=> 3-Hydroxyoctadecanoyl-[acp] + NADP(+) in the intracellular. R07763 (EC 1.1.1.100), encoded by amad1_09100.
- H(+) + 3-oxooctadecanoyl-CoA(4-) + NADPH <=> 3-hydroxyoctadecanoyl-CoA(4-) + NADP(+) in the intracellular. R07759 (EC 1.1.1.-, 1.1.1.211, 1.1.1.330), encoded by amad1_09100.
- CO(2) + 3-Oxostearoyl-[acp] + holo-[acyl-carrier protein] <=> carboxyacetyl-[acyl-carrier protein] + palmitoyl-[acyl-carrier protein] in the intracellular. R07762 (EC 2.3.1.179, 2.3.1.199, 2.3.1.41), encoded by amad1_09110 or amad1_12705.
- H2O + (2E,6Z,9Z,12Z,15Z,18Z)-Tetracosahexa-2,6,9,12,15,18-enoyl-CoA <=> (6Z,9Z,12Z,15Z,18Z)-3-Hydroxytetracosapenta-6,9,12,15,18-enoyl-CoA in the intracellular. R07951 (EC 4.2.1.-), encoded by amad1_02940 or amad1_06670.
- H2O + stearoyl-CoA(4-) <=> H(+) + CoA + stearate in the intracellular. Stearoyl-CoA hydrolase (EC 3.1.2.2, 3.1.2.20), encoded by amad1_10665 or amad1_07280.
- H2O + palmitoyl-CoA <=> H(+) + palmitate + CoA in the intracellular. Palmitoyl-CoA hydrolase (EC 3.1.2.2, 3.1.2.22), encoded by amad1_10665 or amad1_07280 or amad1_03620 or amad1_12710 or amad1_12970.
- Oleoyl-[acyl-carrier protein] + 2 H2O + an oxidized electron acceptor <=> Octadecanoyl-[acyl-carrier protein] + AH2 + dioxygen in the intracellular. Acyl-[acyl-carrier-protein],hydrogen-donor:oxygen oxidoreductase (EC 1.14.19.2), encoded by amad1_16945.
- 2 H(+) + 2 ferrocytochrome b5 + stearoyl-CoA(4-) + dioxygen <=> 2 ferricytochrome b5 + 2 H2O + oleoyl-CoA(4-) in the intracellular. steroyl-CoA,hydrogen-donor:oxygen oxidoreductase (EC 1.14.19.1), encoded by amad1_16945.
- H2O + oleoyl-CoA(4-) <=> H(+) + CoA + oleate in the intracellular. Oleoyl-CoA hydrolase (EC 3.1.2.-, 3.1.2.2, 3.1.2.20), encoded by amad1_10665 or amad1_07280.
- H2O + (2E,6Z,9Z,12Z,15Z,18Z,21Z)-Tetracosahepta-2,6,9,12,15,18,21-enoyl- CoA <=> (6Z,9Z,12Z,15Z,18Z,21Z)-3-Hydroxytetracosahexa-6,9,12,15,18,21- enoyl-CoA in the intracellular. R07935 (EC 4.2.1.-, 4.2.1.74), encoded by amad1_02940 or amad1_06670.

Subsystem: Biosynthesis of unsaturated fatty acids